# Monobactam biosynthesis - Ehrlichia chaffeensis Saint Vincent
KEGG pathway echv00261
Organism: Ehrlichia chaffeensis Saint Vincent (Prokaryotes > Bacteria > Alphaproteobacteria > Ehrlichia)
Genes are placed on KEGG's reference pathway by orthology. The organism may not use every step.
Class: Metabolism > Biosynthesis of other secondary metabolites

[Reactions]
  L-Aspartate => 4-Phospho-L-aspartate. ATP + L-Aspartate <=> ADP + 4-Phospho-L-aspartate (R00480, EC 2.7.2.4). Catalysed by aspartate kinase: ECHSTV_0161.
  Pyruvate + L-Aspartate 4-semialdehyde => (2S,4S)-4-Hydroxy-2,3,4,5-tetrahydrodipicolinate. L-Aspartate 4-semialdehyde + Pyruvate <=> (2S,4S)-4-Hydroxy-2,3,4,5-tetrahydrodipicolinate + H2O (R10147, EC 4.3.3.7). Catalysed by 4-hydroxy-tetrahydrodipicolinate synthase: dapA (ECHSTV_0307).
  (2S,4S)-4-Hydroxy-2,3,4,5-tetrahydrodipicolinate => 2,3,4,5-Tetrahydrodipicolinate. 2,3,4,5-Tetrahydrodipicolinate + NAD+ + H2O <=> (2S,4S)-4-Hydroxy-2,3,4,5-tetrahydrodipicolinate + NADH + H+ (R04198, EC 1.17.1.8). Catalysed by 4-hydroxy-tetrahydrodipicolinate reductase: dapB (ECHSTV_0667).
  (2S,4S)-4-Hydroxy-2,3,4,5-tetrahydrodipicolinate => 2,3,4,5-Tetrahydrodipicolinate. 2,3,4,5-Tetrahydrodipicolinate + NADP+ + H2O <=> (2S,4S)-4-Hydroxy-2,3,4,5-tetrahydrodipicolinate + NADPH + H+ (R04199, EC 1.17.1.8). Catalysed by 4-hydroxy-tetrahydrodipicolinate reductase: dapB.

[Other genes on the map]
  asd (ECHSTV_0016): aspartate-semialdehyde dehydrogenase [K00133; EC 1.2.1.11]
